A KEGG organism pathway
Organism: Bifidobacterium dentium Bd1 (Prokaryotes > Bacteria > Actinomycetota > Bifidobacterium)
The steps and any description are KEGG's general ones. This genome's genes are matched to them by orthology.

[Reaction sequence 1]
Step 1: Pyruvate => (S)-2-Acetolactate. (S)-2-Acetolactate + CO2 <=> 2 Pyruvate (R00226, EC 2.2.1.6). Catalysed by acetolactate synthase I/II/III large subunit: ilvB (BDP_0319), ilvB (BDP_2270); acetolactate synthase I/III small subunit: ilvN (BDP_0318).
Step 2: (S)-2-Acetolactate <=> 3-Hydroxy-3-methyl-2-oxobutanoic acid (R05071, EC 1.1.1.86). Catalysed by ketol-acid reductoisomerase: ilvC (BDP_0118), ilvC (BDP_0119).
Step 3: 3-Hydroxy-3-methyl-2-oxobutanoic acid => (R)-2,3-Dihydroxy-3-methylbutanoate. (R)-2,3-Dihydroxy-3-methylbutanoate + NADP+ <=> 3-Hydroxy-3-methyl-2-oxobutanoic acid + NADPH + H+ (R04440, EC 1.1.1.86). Catalysed by ketol-acid reductoisomerase: ilvC.
- Alternative to steps 2-3: (S)-2-Acetolactate => (R)-2,3-Dihydroxy-3-methylbutanoate. (R)-2,3-Dihydroxy-3-methylbutanoate + NADP+ <=> (S)-2-Acetolactate + NADPH + H+ (R04439, EC 1.1.1.86). Catalysed by ketol-acid reductoisomerase: ilvC.
Step 4: (R)-2,3-Dihydroxy-3-methylbutanoate => 3-Methyl-2-oxobutanoic acid. (R)-2,3-Dihydroxy-3-methylbutanoate <=> 3-Methyl-2-oxobutanoic acid + H2O (R04441, EC 4.2.1.9). Catalysed by dihydroxy-acid dehydratase: ilvD (BDP_0744).
Step 5: 3-Methyl-2-oxobutanoic acid <=> L-Valine. L-Valine + 2-Oxoglutarate <=> 3-Methyl-2-oxobutanoic acid + L-Glutamate (R01214, EC 2.6.1.42). Catalysed by branched-chain amino acid aminotransferase: BDP_1073.
Step 6: New starting compound: 2-Oxobutanoate => (S)-2-Aceto-2-hydroxybutanoate. Pyruvate + 2-Oxobutanoate <=> (S)-2-Aceto-2-hydroxybutanoate + CO2 (R08648, EC 2.2.1.6). Catalysed by acetolactate synthase I/II/III large subunit: ilvB; acetolactate synthase I/III small subunit: ilvN.
Step 7: (S)-2-Aceto-2-hydroxybutanoate <=> (R)-3-Hydroxy-3-methyl-2-oxopentanoate (R05069, EC 1.1.1.86). Catalysed by ketol-acid reductoisomerase: ilvC.
Step 8: (R)-3-Hydroxy-3-methyl-2-oxopentanoate => (R)-2,3-Dihydroxy-3-methylpentanoate. (R)-2,3-Dihydroxy-3-methylpentanoate + NADP+ <=> (R)-3-Hydroxy-3-methyl-2-oxopentanoate + NADPH + H+ (R05068, EC 1.1.1.86). Catalysed by ketol-acid reductoisomerase: ilvC.
Step 9: (R)-2,3-Dihydroxy-3-methylpentanoate => (S)-3-Methyl-2-oxopentanoic acid. (R)-2,3-Dihydroxy-3-methylpentanoate <=> (S)-3-Methyl-2-oxopentanoic acid + H2O (R05070, EC 4.2.1.9). Catalysed by dihydroxy-acid dehydratase: ilvD.
Step 10: (S)-3-Methyl-2-oxopentanoic acid <=> L-Isoleucine. L-Isoleucine + 2-Oxoglutarate <=> (S)-3-Methyl-2-oxopentanoic acid + L-Glutamate (R02199, EC 2.6.1.42). Catalysed by branched-chain amino acid aminotransferase: BDP_1073.

[Reaction sequence 2]
Step 1: L-Aspartate => 4-Phospho-L-aspartate. ATP + L-Aspartate <=> ADP + 4-Phospho-L-aspartate (R00480, EC 2.7.2.4). Catalysed by aspartate kinase: BDP_0230.
Step 2: 4-Phospho-L-aspartate => L-Aspartate 4-semialdehyde. L-Aspartate 4-semialdehyde + Orthophosphate + NADP+ <=> 4-Phospho-L-aspartate + NADPH + H+ (R02291, EC 1.2.1.11). Catalysed by aspartate-semialdehyde dehydrogenase: BDP_0232.
Step 3: L-Aspartate 4-semialdehyde => (2S,4S)-4-Hydroxy-2,3,4,5-tetrahydrodipicolinate. L-Aspartate 4-semialdehyde + Pyruvate <=> (2S,4S)-4-Hydroxy-2,3,4,5-tetrahydrodipicolinate + H2O (R10147, EC 4.3.3.7). Catalysed by 4-hydroxy-tetrahydrodipicolinate synthase: dapA (BDP_1756).
Step 4: (2S,4S)-4-Hydroxy-2,3,4,5-tetrahydrodipicolinate => 2,3,4,5-Tetrahydrodipicolinate. 2,3,4,5-Tetrahydrodipicolinate + NAD+ + H2O <=> (2S,4S)-4-Hydroxy-2,3,4,5-tetrahydrodipicolinate + NADH + H+ (R04198, EC 1.17.1.8). Catalysed by 4-hydroxy-tetrahydrodipicolinate reductase: dapB (BDP_1762). Alternatively: 2,3,4,5-Tetrahydrodipicolinate + NADP+ + H2O <=> (2S,4S)-4-Hydroxy-2,3,4,5-tetrahydrodipicolinate + NADPH + H+ (R04199, EC 1.17.1.8). Catalysed by 4-hydroxy-tetrahydrodipicolinate reductase: dapB.
Step 5: 2,3,4,5-Tetrahydrodipicolinate => N-Succinyl-2-L-amino-6-oxoheptanedioate. Succinyl-CoA + 2,3,4,5-Tetrahydrodipicolinate + H2O <=> CoA + N-Succinyl-2-L-amino-6-oxoheptanedioate (R04365, EC 2.3.1.117). Catalysed by 2,3,4,5-tetrahydropyridine-2,6-dicarboxylate N-succinyltransferase: dapD (BDP_0637).
Step 6: N-Succinyl-2-L-amino-6-oxoheptanedioate => N-Succinyl-LL-2,6-diaminoheptanedioate. N-Succinyl-LL-2,6-diaminoheptanedioate + 2-Oxoglutarate <=> N-Succinyl-2-L-amino-6-oxoheptanedioate + L-Glutamate (R04475, EC 2.6.1.17). Catalysed by acetylornithine/N-succinyldiaminopimelate aminotransferase: argD (BDP_1065), argD (BDP_1293).
Step 7: N-Succinyl-LL-2,6-diaminoheptanedioate => LL-2,6-Diaminoheptanedioate. N-Succinyl-LL-2,6-diaminoheptanedioate + H2O <=> Succinate + LL-2,6-Diaminoheptanedioate (R02734, EC 3.5.1.18). Catalysed by succinyl-diaminopimelate desuccinylase: dapE (BDP_0343).
Step 8: LL-2,6-Diaminoheptanedioate <=> meso-2,6-Diaminoheptanedioate (R02735, EC 5.1.1.7). Catalysed by diaminopimelate epimerase: dapF (BDP_1629).
Step 9: meso-2,6-Diaminoheptanedioate => L-Lysine. meso-2,6-Diaminoheptanedioate <=> L-Lysine + CO2 (R00451, EC 4.1.1.20). Catalysed by diaminopimelate decarboxylase: lysA (BDP_1931).

[Reaction sequence 3 (genes listed for only part of it)]
Step 1: L-Aspartate => 4-Phospho-L-aspartate. Reaction R00480 (BDP_0230), as in step 1 of reaction sequence 2.
Step 2: 4-Phospho-L-aspartate => L-Aspartate 4-semialdehyde. Reaction R02291 (BDP_0232), as in step 2 of reaction sequence 2.
Step 3: L-Aspartate 4-semialdehyde => L-Homoserine. L-Homoserine + NAD+ <=> L-Aspartate 4-semialdehyde + NADH + H+ (R01773, EC 1.1.1.3). Catalysed by homoserine dehydrogenase: thrA (BDP_1929). Alternatively: L-Homoserine + NADP+ <=> L-Aspartate 4-semialdehyde + NADPH + H+ (R01775, EC 1.1.1.3). Catalysed by homoserine dehydrogenase: thrA.
Step 4: L-Homoserine => O-Succinyl-L-homoserine. Succinyl-CoA + L-Homoserine <=> CoA + O-Succinyl-L-homoserine (R01777, EC 2.3.1.46). Catalysed by homoserine O-succinyltransferase/O-acetyltransferase: metA (BDP_1961).
Step 5: O-Succinyl-L-homoserine => L-Cystathionine. O-Succinyl-L-homoserine + L-Cysteine <=> L-Cystathionine + Succinate (R03260, EC 2.5.1.48). Catalysed by cystathionine gamma-synthase: BDP_0671, metB (BDP_0672).
Step 6: From the product of step 3: L-Homoserine => O-Phospho-L-homoserine. ATP + L-Homoserine <=> ADP + O-Phospho-L-homoserine (R01771, EC 2.7.1.39). Catalysed by homoserine kinase: thrB (BDP_1928).
Step 7: O-Phospho-L-homoserine => L-Cystathionine. Reaction R13363. No gene is listed for this step.
Step 8: L-Cystathionine => L-Homocysteine. L-Cystathionine + H2O <=> L-Homocysteine + Ammonia + Pyruvate (R01286, EC 4.4.1.13). Catalysed by cysteine-S-conjugate beta-lyase: metC1 (BDP_0697); cysteine-S-conjugate beta-lyase: BDP_0050.
Step 9: L-Homocysteine => L-Methionine. 5-Methyltetrahydropteroyltri-L-glutamate + L-Homocysteine <=> Tetrahydropteroyltri-L-glutamate + L-Methionine (R04405, EC 2.1.1.14). Catalysed by 5-methyltetrahydropteroyltriglutamate--homocysteine methyltransferase: BDP_1085.

[Reaction sequence 4]
Step 1: Glycerone phosphate <=> D-Glyceraldehyde 3-phosphate. D-Glyceraldehyde 3-phosphate <=> Glycerone phosphate (R01015, EC 5.3.1.1). Catalysed by triosephosphate isomerase (TIM): BDP_1139.
Step 2: D-Glyceraldehyde 3-phosphate <=> 3-Phospho-D-glyceroyl phosphate. D-Glyceraldehyde 3-phosphate + Orthophosphate + NAD+ <=> 3-Phospho-D-glyceroyl phosphate + NADH + H+ (R01061, EC 1.2.1.12). Catalysed by glyceraldehyde 3-phosphate dehydrogenase (phosphorylating): gap (BDP_1514).
Step 3: 3-Phospho-D-glyceroyl phosphate <=> 3-Phospho-D-glycerate. ATP + 3-Phospho-D-glycerate <=> ADP + 3-Phospho-D-glyceroyl phosphate (R01512, EC 2.7.2.3). Catalysed by phosphoglycerate kinase: BDP_1136.
Step 4: 3-Phospho-D-glycerate <=> 2-Phospho-D-glycerate. 2-Phospho-D-glycerate <=> 3-Phospho-D-glycerate (R01518, EC 5.4.2.11). Catalysed by 2,3-bisphosphoglycerate-dependent phosphoglycerate mutase: pmg2 (BDP_0516), BDP_1223.
Step 5: 2-Phospho-D-glycerate <=> Phosphoenolpyruvate. 2-Phospho-D-glycerate <=> Phosphoenolpyruvate + H2O (R00658, EC 4.2.1.11). Catalysed by enolase 1/2/3: eno (BDP_0870).
Step 6: Phosphoenolpyruvate => Pyruvate. ATP + Pyruvate <=> ADP + Phosphoenolpyruvate (R00200, EC 2.7.1.40). Catalysed by pyruvate kinase: BDP_0904.

[Reaction sequence 5]
Step 1: L-Glutamate => N-Acetyl-L-glutamate. Acetyl-CoA + L-Glutamate <=> CoA + N-Acetyl-L-glutamate (R00259, EC 2.3.1.1). Catalysed by glutamate N-acetyltransferase / amino-acid N-acetyltransferase: argJ (BDP_1295).
Step 2: N-Acetyl-L-glutamate => N-Acetyl-L-glutamate 5-phosphate. ATP + N-Acetyl-L-glutamate <=> ADP + N-Acetyl-L-glutamate 5-phosphate (R02649, EC 2.7.2.8). Catalysed by acetylglutamate kinase: argB (BDP_1294).
Step 3: N-Acetyl-L-glutamate 5-phosphate => N-Acetyl-L-glutamate 5-semialdehyde. N-Acetyl-L-glutamate 5-semialdehyde + Orthophosphate + NADP+ <=> N-Acetyl-L-glutamate 5-phosphate + NADPH + H+ (R03443, EC 1.2.1.38). Catalysed by N-acetyl-gamma-glutamyl-phosphate reductase: argC (BDP_1296).
Step 4: N-Acetyl-L-glutamate 5-semialdehyde => N-Acetylornithine. N-Acetylornithine + 2-Oxoglutarate <=> N-Acetyl-L-glutamate 5-semialdehyde + L-Glutamate (R02283, EC 2.6.1.11). Catalysed by acetylornithine/N-succinyldiaminopimelate aminotransferase: argD.
Step 5: N-Acetylornithine => L-Ornithine. N-Acetylornithine + L-Glutamate <=> L-Ornithine + N-Acetyl-L-glutamate (R02282, EC 2.3.1.35). Catalysed by glutamate N-acetyltransferase / amino-acid N-acetyltransferase: argJ.

[Reaction sequence 6]
Step 1: D-Fructose 6-phosphate + D-Glyceraldehyde 3-phosphate <=> D-Erythrose 4-phosphate + D-Xylulose 5-phosphate (R01067, EC 2.2.1.1). Catalysed by transketolase: tkt (BDP_1145).
Step 2: D-Erythrose 4-phosphate + D-Fructose 6-phosphate <=> Sedoheptulose 7-phosphate + D-Glyceraldehyde 3-phosphate. Sedoheptulose 7-phosphate + D-Glyceraldehyde 3-phosphate <=> D-Erythrose 4-phosphate + D-Fructose 6-phosphate (R08575, EC 2.2.1.2). Catalysed by transaldolase: BDP_1144.
Step 3: Sedoheptulose 7-phosphate + D-Glyceraldehyde 3-phosphate <=> D-Ribose 5-phosphate + D-Xylulose 5-phosphate (R01641, EC 2.2.1.1). Catalysed by transketolase: tkt.
Step 4: D-Xylulose 5-phosphate <=> D-Ribulose 5-phosphate. D-Ribulose 5-phosphate <=> D-Xylulose 5-phosphate (R01529, EC 5.1.3.1). Catalysed by ribulose-phosphate 3-epimerase: rpe1 (BDP_1189).
Step 5: D-Ribulose 5-phosphate <=> D-Ribose 5-phosphate. D-Ribose 5-phosphate <=> D-Ribulose 5-phosphate (R01056, EC 5.3.1.6). Catalysed by ribose 5-phosphate isomerase A: rpi (BDP_0477).

[Reaction sequence 7]
Step 1: 3-Phospho-D-glycerate <=> 3-Phosphonooxypyruvate. 3-Phospho-D-glycerate + NAD+ <=> 3-Phosphonooxypyruvate + NADH + H+ (R01513, EC 1.1.1.95). Catalysed by D-3-phosphoglycerate dehydrogenase / 2-oxoglutarate reductase: serA1 (BDP_1553).
Step 2: 3-Phosphonooxypyruvate <=> O-Phospho-L-serine. O-Phospho-L-serine + 2-Oxoglutarate <=> 3-Phosphonooxypyruvate + L-Glutamate (R04173, EC 2.6.1.52). Catalysed by phosphoserine aminotransferase: BDP_0522.
Step 3: O-Phospho-L-serine => L-Serine. O-Phospho-L-serine + H2O <=> L-Serine + Orthophosphate (R00582, EC 3.1.3.3). Catalysed by phosphoserine phosphatase: serB1 (BDP_0750).

[Reaction sequence 8]
Step 1: Oxaloacetate + Acetyl-CoA => Citrate. Citrate + CoA <=> Acetyl-CoA + H2O + Oxaloacetate (R00351, EC 2.3.3.1). Catalysed by citrate synthase: gltA (BDP_0635).
Step 2: Citrate => Isocitrate. Citrate <=> cis-Aconitate + H2O (R01325, EC 4.2.1.3). Catalysed by aconitate hydratase A / 2-methylisocitrate dehydratase: acn (BDP_1445). Then: Isocitrate <=> cis-Aconitate + H2O (R01900, EC 4.2.1.3). Catalysed by aconitate hydratase A / 2-methylisocitrate dehydratase: acn. Alternatively: Citrate <=> Isocitrate (R01324, EC 4.2.1.3). Catalysed by aconitate hydratase A / 2-methylisocitrate dehydratase: acn.
Step 3: Isocitrate => 2-Oxoglutarate. Isocitrate + NADP+ <=> Oxalosuccinate + NADPH + H+ (R01899, EC 1.1.1.42). Catalysed by isocitrate dehydrogenase: icdA (BDP_1207). Then: Oxalosuccinate <=> 2-Oxoglutarate + CO2 (R00268, EC 1.1.1.42). Catalysed by isocitrate dehydrogenase: icdA. Alternatively: Isocitrate + NADP+ <=> 2-Oxoglutarate + CO2 + NADPH + H+ (R00267, EC 1.1.1.42). Catalysed by isocitrate dehydrogenase: icdA.

[Reaction sequence 9]
Step 1: L-Glutamate => L-Glutamyl 5-phosphate. ATP + L-Glutamate <=> ADP + L-Glutamyl 5-phosphate (R00239, EC 2.7.2.11). Catalysed by glutamate 5-kinase: proB (BDP_0348).
Step 2: L-Glutamyl 5-phosphate => L-Glutamate 5-semialdehyde. L-Glutamate 5-semialdehyde + Orthophosphate + NADP+ <=> L-Glutamyl 5-phosphate + NADPH + H+ (R03313, EC 1.2.1.41). Catalysed by glutamate-5-semialdehyde dehydrogenase: proA (BDP_1263).
Step 3: L-Glutamate 5-semialdehyde => (S)-1-Pyrroline-5-carboxylate. L-Glutamate 5-semialdehyde <=> (S)-1-Pyrroline-5-carboxylate + H2O (R03314). Non-enzymatic.
Step 4: (S)-1-Pyrroline-5-carboxylate => L-Proline. L-Proline + NADP+ <=> (S)-1-Pyrroline-5-carboxylate + NADPH + H+ (R01251, EC 1.5.1.2). Catalysed by pyrroline-5-carboxylate reductase: proC (BDP_0821).

[Reaction sequence 10]
Step 1: D-Fructose 6-phosphate <=> D-arabino-Hex-3-ulose 6-phosphate. D-arabino-Hex-3-ulose 6-phosphate <=> D-Fructose 6-phosphate (R05339, EC 5.3.1.27). Catalysed by 6-phospho-3-hexuloisomerase: BDP_0014.
Step 2: D-arabino-Hex-3-ulose 6-phosphate <=> D-Ribulose 5-phosphate. D-Ribulose 5-phosphate + Formaldehyde <=> D-arabino-Hex-3-ulose 6-phosphate (R05338, EC 4.1.2.43). Catalysed by 3-hexulose-6-phosphate synthase: BDP_0013.
Step 3: D-Ribulose 5-phosphate <=> D-Ribose 5-phosphate. Reaction R01056 (rpi), as in step 5 of reaction sequence 6.

[Reaction sequence 11]
Step 1: Carbamoyl phosphate + L-Ornithine => L-Citrulline. Carbamoyl phosphate + L-Ornithine <=> Orthophosphate + L-Citrulline (R01398, EC 2.1.3.3). Catalysed by ornithine carbamoyltransferase: argF (BDP_1292).
Step 2: L-Citrulline + L-Aspartate => N-(L-Arginino)succinate. ATP + L-Citrulline + L-Aspartate <=> AMP + Diphosphate + N-(L-Arginino)succinate (R01954, EC 6.3.4.5). Catalysed by argininosuccinate synthase: argG (BDP_1290).
Step 3: N-(L-Arginino)succinate => L-Arginine + Fumarate. N-(L-Arginino)succinate <=> Fumarate + L-Arginine (R01086, EC 4.3.2.1). Catalysed by argininosuccinate lyase: argH (BDP_1289).

[Reaction sequence 12 (genes listed for only part of it)]
Step 1: 5-Phospho-alpha-D-ribose 1-diphosphate => 1-(5-Phospho-D-ribosyl)-ATP. 1-(5-Phospho-D-ribosyl)-ATP + Diphosphate <=> ATP + 5-Phospho-alpha-D-ribose 1-diphosphate (R01071, EC 2.4.2.17). Catalysed by ATP phosphoribosyltransferase: hisG (BDP_1187).
Step 2: 1-(5-Phospho-D-ribosyl)-ATP => Phosphoribosyl-AMP. 1-(5-Phospho-D-ribosyl)-ATP + H2O <=> Phosphoribosyl-AMP + Diphosphate (R04035, EC 3.6.1.31). Catalysed by phosphoribosyl-ATP pyrophosphohydrolase: hisE (BDP_1188).
Step 3: Phosphoribosyl-AMP => 5-(5-Phospho-D-ribosylaminoformimino)-1-(5-phosphoribosyl)-imidazole-4-carboxamide. Phosphoribosyl-AMP + H2O <=> 5-(5-Phospho-D-ribosylaminoformimino)-1-(5-phosphoribosyl)-imidazole-4-carboxamide (R04037, EC 3.5.4.19). Catalysed by phosphoribosyl-AMP cyclohydrolase: hisI (BDP_1194).
Step 4: 5-(5-Phospho-D-ribosylaminoformimino)-1-(5-phosphoribosyl)-imidazole-4-carboxamide <=> N-(5'-Phospho-D-1'-ribulosylformimino)-5-amino-1-(5''-phospho-D-ribosyl)-4-imidazolecarboxamide (R04640, EC 5.3.1.16). Catalysed by phosphoribosyl isomerase A: hisA (BDP_1578).
Step 5: N-(5'-Phospho-D-1'-ribulosylformimino)-5-amino-1-(5''-phospho-D-ribosyl)-4-imidazolecarboxamide => D-erythro-1-(Imidazol-4-yl)glycerol 3-phosphate. N-(5'-Phospho-D-1'-ribulosylformimino)-5-amino-1-(5''-phospho-D-ribosyl)-4-imidazolecarboxamide + L-Glutamine <=> D-erythro-1-(Imidazol-4-yl)glycerol 3-phosphate + 1-(5'-Phosphoribosyl)-5-amino-4-imidazolecarboxamide + L-Glutamate (R04558, EC 4.3.2.10). Catalysed by imidazole glycerol-phosphate synthase subunit HisF: hisF (BDP_1195); imidazole glycerol-phosphate synthase subunit HisH: hisH (BDP_1579).
Step 6: D-erythro-1-(Imidazol-4-yl)glycerol 3-phosphate => 3-(Imidazol-4-yl)-2-oxopropyl phosphate. D-erythro-1-(Imidazol-4-yl)glycerol 3-phosphate <=> 3-(Imidazol-4-yl)-2-oxopropyl phosphate + H2O (R03457, EC 4.2.1.19). Catalysed by imidazoleglycerol-phosphate dehydratase: BDP_1581.
Step 7: 3-(Imidazol-4-yl)-2-oxopropyl phosphate => L-Histidinol phosphate. L-Histidinol phosphate + 2-Oxoglutarate <=> 3-(Imidazol-4-yl)-2-oxopropyl phosphate + L-Glutamate (R03243, EC 2.6.1.9). Catalysed by histidinol-phosphate aminotransferase: hisC (BDP_1582).
Step 8: L-Histidinol phosphate => L-Histidinol. Reaction R03013. No gene is listed for this step.
Step 9: L-Histidinol => L-Histidinal. L-Histidinol + NAD+ <=> L-Histidinal + NADH + H+ (R03012, EC 1.1.1.23). Catalysed by histidinol dehydrogenase: BDP_1583.
Step 10: L-Histidinal => L-Histidine. L-Histidinal + H2O + NAD+ <=> L-Histidine + NADH + H+ (R01163, EC 1.1.1.23). Catalysed by histidinol dehydrogenase: BDP_1583.

[Reaction sequence 13 (genes listed for only part of it)]
Step 1: Phosphoenolpyruvate + D-Erythrose 4-phosphate => 2-Dehydro-3-deoxy-D-arabino-heptonate 7-phosphate. Phosphoenolpyruvate + D-Erythrose 4-phosphate + H2O <=> 2-Dehydro-3-deoxy-D-arabino-heptonate 7-phosphate + Orthophosphate (R01826, EC 2.5.1.54). Catalysed by 3-deoxy-7-phosphoheptulonate synthase: aroG2 (BDP_0381), aroG1 (BDP_0382).
Step 2: 2-Dehydro-3-deoxy-D-arabino-heptonate 7-phosphate => 3-Dehydroquinate. 2-Dehydro-3-deoxy-D-arabino-heptonate 7-phosphate <=> 3-Dehydroquinate + Orthophosphate (R03083, EC 4.2.3.4). Catalysed by shikimate kinase / 3-dehydroquinate synthase: aroB (BDP_1026).
Step 3: 3-Dehydroquinate => 3-Dehydroshikimate. 3-Dehydroquinate <=> 3-Dehydroshikimate + H2O (R03084, EC 4.2.1.10). Catalysed by 3-dehydroquinate dehydratase II: aroQ (BDP_1027).
Step 4: 3-Dehydroshikimate => Shikimate. Reaction R02413. No gene is listed for this step.
Step 5: Shikimate => Shikimate 3-phosphate. ATP + Shikimate <=> ADP + Shikimate 3-phosphate (R02412, EC 2.7.1.71). Catalysed by shikimate kinase / 3-dehydroquinate synthase: aroB.
Step 6: Shikimate 3-phosphate => 5-O-(1-Carboxyvinyl)-3-phosphoshikimate. Phosphoenolpyruvate + Shikimate 3-phosphate <=> Orthophosphate + 5-O-(1-Carboxyvinyl)-3-phosphoshikimate (R03460, EC 2.5.1.19). Catalysed by 3-phosphoshikimate 1-carboxyvinyltransferase: aroA (BDP_0996).
Step 7: 5-O-(1-Carboxyvinyl)-3-phosphoshikimate => Chorismate. 5-O-(1-Carboxyvinyl)-3-phosphoshikimate <=> Chorismate + Orthophosphate (R01714, EC 4.2.3.5). Catalysed by chorismate synthase: aroC (BDP_1025).

[Reaction sequence 14]
Step 1: Chorismate <=> Prephenate (R01715, EC 5.4.99.5). Catalysed by chorismate mutase: tyrA (BDP_1979); chorismate mutase / prephenate dehydratase: pheA (BDP_1499).
Step 2: Prephenate => Phenylpyruvate. Prephenate <=> Phenylpyruvate + H2O + CO2 (R01373, EC 4.2.1.51). Catalysed by chorismate mutase / prephenate dehydratase: pheA.
Step 3: Phenylpyruvate => L-Phenylalanine. L-Phenylalanine + 2-Oxoglutarate <=> Phenylpyruvate + L-Glutamate (R00694, EC 2.6.1.1, 2.6.1.9). Catalysed by aspartate aminotransferase: aspC (BDP_0349); histidinol-phosphate aminotransferase: hisC; aspartate aminotransferase: BDP_0294.

[Reaction sequence 15]
Step 1: Chorismate => Prephenate. Reaction R01715 (tyrA, pheA), as in step 1 of reaction sequence 14.
Step 2: Prephenate => 3-(4-Hydroxyphenyl)pyruvate. Prephenate + NAD+ <=> 3-(4-Hydroxyphenyl)pyruvate + CO2 + NADH + H+ (R01728, EC 1.3.1.12). Catalysed by prephenate dehydrogenase: tyrA2 (BDP_1498).
Step 3: 3-(4-Hydroxyphenyl)pyruvate => L-Tyrosine. L-Tyrosine + 2-Oxoglutarate <=> 3-(4-Hydroxyphenyl)pyruvate + L-Glutamate (R00734, EC 2.6.1.1, 2.6.1.9). Catalysed by aspartate aminotransferase: aspC; histidinol-phosphate aminotransferase: hisC; aspartate aminotransferase: BDP_0294.

[Reaction sequence 16 (genes listed for only part of it)]
Step 1: Pyruvate => (R)-2-Methylmalate. Reaction R07399. No gene is listed for this step.
Step 2: (R)-2-Methylmalate => 2-Methylmaleate. (R)-2-Methylmalate <=> 2-Methylmaleate + H2O (R03896, EC 4.2.1.35). Catalysed by 3-isopropylmalate/(R)-2-methylmalate dehydratase large subunit: BDP_0268; 3-isopropylmalate/(R)-2-methylmalate dehydratase small subunit: leuD (BDP_0269).
Step 3: 2-Methylmaleate => D-erythro-3-Methylmalate. 2-Methylmaleate + H2O <=> D-erythro-3-Methylmalate (R03898, EC 4.2.1.35). Catalysed by 3-isopropylmalate/(R)-2-methylmalate dehydratase large subunit: BDP_0268; 3-isopropylmalate/(R)-2-methylmalate dehydratase small subunit: leuD.
Step 4: D-erythro-3-Methylmalate => 2-Oxobutanoate. 2-Oxobutanoate + CO2 + NADH + H+ <=> D-erythro-3-Methylmalate + NAD+ (R00994, EC 1.1.1.85). Catalysed by 3-isopropylmalate dehydrogenase: leuB (BDP_1805).

[Reaction sequence 17 (genes listed for only part of it)]
Step 1: L-Methionine => S-Adenosyl-L-methionine. Orthophosphate + Diphosphate + S-Adenosyl-L-methionine <=> ATP + L-Methionine + H2O (R00177, EC 2.5.1.6). Catalysed by S-adenosylmethionine synthetase: metK (BDP_0746).
Step 2: S-Adenosyl-L-methionine => S-Adenosyl-L-homocysteine. Reaction R10404. No gene is listed for this step.
Step 3: S-Adenosyl-L-homocysteine => S-Ribosyl-L-homocysteine. S-Adenosyl-L-homocysteine + H2O <=> S-Ribosyl-L-homocysteine + Adenine (R00194, EC 3.2.2.9). Catalysed by adenosylhomocysteine nucleosidase: pfs (BDP_0383).
Step 4: S-Ribosyl-L-homocysteine => L-Homocysteine. S-Ribosyl-L-homocysteine <=> (S)-4,5-Dihydroxypentane-2,3-dione + L-Homocysteine (R01291, EC 4.4.1.21). Catalysed by S-ribosylhomocysteine lyase: luxS (BDP_0675).
Step 5: L-Homocysteine => L-Cystathionine. Reaction R10305. No gene is listed for this step.
Step 6: L-Cystathionine => L-Cysteine. Reaction R01001. No gene is listed for this step.

[Further reactions]
- L-Threonine => 2-Oxobutanoate. L-Threonine <=> 2-Oxobutanoate + Ammonia (R00996, EC 4.3.1.19). Catalysed by threonine dehydratase: tdcB (BDP_2220).
- Chorismate => Anthranilate. Chorismate + Ammonia <=> Anthranilate + Pyruvate + H2O (R00985, EC 4.1.3.27). Catalysed by anthranilate synthase component I: trpE (BDP_1193).
- Chorismate => Anthranilate. Chorismate + L-Glutamine <=> Anthranilate + Pyruvate + L-Glutamate (R00986, EC 4.1.3.27). Catalysed by anthranilate synthase component I: trpE.
- Anthranilate => N-(5-Phospho-D-ribosyl)anthranilate. N-(5-Phospho-D-ribosyl)anthranilate + Diphosphate <=> Anthranilate + 5-Phospho-alpha-D-ribose 1-diphosphate (R01073, EC 2.4.2.18). Catalysed by anthranilate phosphoribosyltransferase: trpD (BDP_1417).
- N-(5-Phospho-D-ribosyl)anthranilate <=> 1-(2-Carboxyphenylamino)-1-deoxy-D-ribulose 5-phosphate (R03509, EC 5.3.1.24). Catalysed by phosphoribosyl isomerase A: hisA.
- Indoleglycerol phosphate => L-Tryptophan. L-Serine + Indoleglycerol phosphate <=> L-Tryptophan + D-Glyceraldehyde 3-phosphate + H2O (R02722, EC 4.2.1.20). Catalysed by tryptophan synthase alpha chain: trpA (BDP_1191); tryptophan synthase beta chain: trpBC (BDP_1192).
- O-Phospho-L-homoserine => L-Threonine. O-Phospho-L-homoserine + H2O <=> L-Threonine + Orthophosphate (R01466, EC 4.2.3.1). Catalysed by threonine synthase: thrC (BDP_1265).
- D-Fructose 1,6-bisphosphate <=> D-Glyceraldehyde 3-phosphate. D-Fructose 1,6-bisphosphate <=> Glycerone phosphate + D-Glyceraldehyde 3-phosphate (R01068, EC 4.1.2.13). Catalysed by fructose-bisphosphate aldolase, class II: fba (BDP_0087).
- L-Arogenate => L-Phenylalanine. L-Arogenate <=> L-Phenylalanine + H2O + CO2 (R00691, EC 4.2.1.51). Catalysed by chorismate mutase / prephenate dehydratase: pheA.
- L-Serine => O-Acetyl-L-serine. L-Serine + Acetyl-CoA <=> O-Acetyl-L-serine + CoA (R00586, EC 2.3.1.30). Catalysed by serine O-acetyltransferase: BDP_1825.
- L-Serine + L-Homocysteine => L-Cystathionine. L-Serine + L-Homocysteine <=> L-Cystathionine + H2O (R01290, EC 4.2.1.22). Catalysed by cystathionine beta-synthase: cysK (BDP_0670).
- D-Ribose 5-phosphate => 5-Phospho-alpha-D-ribose 1-diphosphate. ATP + D-Ribose 5-phosphate <=> AMP + 5-Phospho-alpha-D-ribose 1-diphosphate (R01049, EC 2.7.6.1). Catalysed by ribose-phosphate pyrophosphokinase: prsA (BDP_1260), prsA (BDP_2023).
- 3-Methyl-2-oxobutanoic acid => alpha-Isopropylmalate. alpha-Isopropylmalate + CoA <=> Acetyl-CoA + 3-Methyl-2-oxobutanoic acid + H2O (R01213, EC 2.3.3.13). Catalysed by 2-isopropylmalate synthase: leuA (BDP_0235).
- alpha-Isopropylmalate => (2R,3S)-3-Isopropylmalate. (2R,3S)-3-Isopropylmalate <=> alpha-Isopropylmalate (R10170, EC 4.2.1.33). Catalysed by 3-isopropylmalate/(R)-2-methylmalate dehydratase large subunit: BDP_0268; 3-isopropylmalate/(R)-2-methylmalate dehydratase small subunit: leuD.
- (2R,3S)-3-Isopropylmalate => 4-Methyl-2-oxopentanoate. (2R,3S)-3-Isopropylmalate + NAD+ <=> 4-Methyl-2-oxopentanoate + CO2 + NADH + H+ (R10052, EC 1.1.1.85). Catalysed by 3-isopropylmalate dehydrogenase: leuB.
- L-Aspartate <=> Oxaloacetate. L-Aspartate + 2-Oxoglutarate <=> Oxaloacetate + L-Glutamate (R00355, EC 2.6.1.1). Catalysed by aspartate aminotransferase: aspC; aspartate aminotransferase: BDP_0294.
- L-Aspartate => L-Asparagine. ATP + L-Aspartate + L-Glutamine + H2O <=> AMP + Diphosphate + L-Asparagine + L-Glutamate (R00578, EC 6.3.5.4). Catalysed by asparagine synthase (glutamine-hydrolysing): purF (BDP_1512).
- L-Glutamate => L-Glutamine. ATP + L-Glutamate + Ammonia <=> ADP + Orthophosphate + L-Glutamine (R00253, EC 6.3.1.2). Catalysed by glutamine synthetase: glnA1 (BDP_1308), glnA2 (BDP_1564).
- L-Glutamine => L-Glutamate. 2 L-Glutamate + NADP+ <=> L-Glutamine + 2-Oxoglutarate + NADPH + H+ (R00114, EC 1.4.1.13). Catalysed by glutamate synthase (NADPH) large chain: BDP_1078; glutamate synthase (NADPH) small chain: BDP_1079.
- L-Threonine <=> Glycine. L-Threonine <=> Glycine + Acetaldehyde (R00751, EC 4.1.2.48). Catalysed by threonine aldolase: BDP_0729.
- Glycine <=> L-Serine. 5,10-Methylenetetrahydrofolate + Glycine + H2O <=> Tetrahydrofolate + L-Serine (R00945, EC 2.1.2.1). Catalysed by glycine hydroxymethyltransferase: BDP_1264.
- L-Serine => Pyruvate. L-Serine <=> Pyruvate + Ammonia (R00220, EC 4.3.1.17, 4.3.1.19). Catalysed by L-serine dehydratase: sdaA (BDP_0875); threonine dehydratase: tdcB.
- 2-Oxoglutarate <=> L-Glutamate. L-Alanine + 2-Oxoglutarate <=> Pyruvate + L-Glutamate (R00258, EC 2.6.1.2). Catalysed by alanine-synthesizing transaminase: BDP_1143.
- (S)-1-Pyrroline-5-carboxylate => L-Proline. L-Proline + NAD+ <=> (S)-1-Pyrroline-5-carboxylate + NADH + H+ (R01248, EC 1.5.1.2). Catalysed by pyrroline-5-carboxylate reductase: proC.
- L-Histidinol => L-Histidine. L-Histidinol + 2 NAD+ + H2O <=> L-Histidine + 2 NADH + 2 H+ (R01158, EC 1.1.1.23). Catalysed by histidinol dehydrogenase: BDP_1583.
- L-Leucine <=> 4-Methyl-2-oxopentanoate. L-Leucine + 2-Oxoglutarate <=> 4-Methyl-2-oxopentanoate + L-Glutamate (R01090, EC 2.6.1.42). Catalysed by branched-chain amino acid aminotransferase: BDP_1073.

This pathway is Biosynthesis of amino acids - Bifidobacterium dentium Bd1.
KEGG pathway bde01230
Class: Pathway map

[Modules complete in this genome]
- Valine/isoleucine biosynthesis, pyruvate => valine / 2-oxobutanoate => isoleucine (M00019)
- Serine biosynthesis, glycerate-3P => serine (M00020)
- Ornithine biosynthesis, glutamate => ornithine (M00028)
- Citrate cycle, first carbon oxidation, oxaloacetate => 2-oxoglutarate (M00010)
- Glycolysis, core module involving three-carbon compounds (M00002)
- PRPP biosynthesis, ribose-5P => PRPP (M00005)
- Pentose phosphate pathway, non-oxidative phase, fructose-6P => ribose-5P (M00007)
- Proline biosynthesis, glutamate => proline (M00015)
- Lysine biosynthesis, succinyl-DAP pathway, aspartate => lysine (M00016)
- Methionine biosynthesis, aspartate => homoserine => methionine (M00017)
- Threonine biosynthesis, aspartate => homoserine => threonine (M00018)
- Isoleucine biosynthesis, threonine => 2-oxobutanoate => isoleucine (M00570)
- Pentose phosphate pathway, archaea, fructose-6P => ribose-5P (M00580)
- Leucine biosynthesis, 2-oxoisovalerate => 2-oxoisocaproate (M00432)
- Arginine biosynthesis, ornithine => arginine (M00844)
